blankName (saracardoso/Metabolic_Models): Transport reactions (part 14 of 21)
Organism: Homo sapiens
4034 reactions and 586 genes.

reaction | equation | compartment | EC | gene rule | PMID
Transport of Xanthosine | xanthosine [extracellular] <=> xanthosine [cytosol] | several | - | - | -
Transport of 3-Phospho-D-Glycerate | 3-phospho-D-glycerate [extracellular] <=> 3-phospho-D-glycerate [cytosol] | several | - | - | -
MAR04367 | 3-phospho-D-glycerate [cytosol] <=> 3-phospho-D-glycerate [mitochondria] | several | - | - | 4358819
Transport of UDP-Glucuronate | UDP-glucuronate [extracellular] <=> UDP-glucuronate [cytosol] | several | - | - | -
MAR07568 | UDP-glucuronate [cytosol] + UDP-N-acetylglucosamine [cytosol] => 2 H+ [cytosol] + hyaluronan biosynthesis, precursor 1 [extracellular] + 2 UDP [cytosol] | several | 2.4.1.212 | HAS3 or HAS1 or HAS2 | - Closed in the default model.
MAR07569 | hyaluronan biosynthesis, precursor 1 [extracellular] + UDP-glucuronate [cytosol] + UDP-N-acetylglucosamine [cytosol] => 2 H+ [cytosol] + hyaluronate [extracellular] + 2 UDP [cytosol] | several | 2.4.1.212 | HAS3 or HAS1 or HAS2 | - Closed in the default model.
MAR07570 | hyaluronate [extracellular] => hyaluronate [lysosome] | several | - | - | -
MAR04123 | UDP-glucuronate [cytosol] => UDP-glucuronate [endoplasmic reticulum] | several | - | - | 16611737, 18307097 Closed in the default model.
Transport of IMP | IMP [extracellular] <=> IMP [cytosol] | several | - | - | -
Transport of Glycerophosphoric Acid | sn-glycerol-3-phosphate [extracellular] <=> sn-glycerol-3-phosphate [cytosol] | several | - | - | -
MAR06389 | Pi [mitochondria] + sn-glycerol-3-phosphate [cytosol] => Pi [cytosol] + sn-glycerol-3-phosphate [mitochondria] | several | - | SLC37A1 | 12811562
MAR08891 | sn-glycerol-3-phosphate [cytosol] => sn-glycerol-3-phosphate [mitochondria] | several | - | - | - Closed in the default model.
MAR05414 | sn-glycerol-3-phosphate [cytosol] => sn-glycerol-3-phosphate [peroxisome] | several | - | - | 17045662 Closed in the default model.
Formation of Glycerol-3-Phosphate | Glycerol 2-Phosphate <=> sn-glycerol-3-phosphate | cytosol | 3.1.1.4 | - | 182119, 3829393
Transport of Nicotinate D-Ribonucleotide | nicotinate ribonucleotide [extracellular] => nicotinate ribonucleotide [cytosol] | several | - | - | - Closed in the default model.
MAR04275 | nicotinate ribonucleotide [cytosol] => nicotinate ribonucleotide [nucleus] | several | - | - | - Closed in the default model.
Transport of Orotidylic Acid | orotidine-5-phosphate [extracellular] => orotidine-5-phosphate [cytosol] | several | - | - | - Closed in the default model.
Heme Transport by ABCg2 | ATP [cytosol] + H2O [cytosol] + heme [cytosol] => ADP [cytosol] + H+ [cytosol] + heme [extracellular] + Pi [cytosol] | several | - | ABCG2 | - Closed in the default model.
Transport of L-Arginosuccinic Acid | argininosuccinate [cytosol] => argininosuccinate [extracellular] | several | - | - | -
Transport of Azelaic Acid (C08261, Azelate), Extracellular | azelaic acid [cytosol] <=> azelaic acid [extracellular] | several | - | - | -
Secretion of 3-Methyl-Thio-Propionate | 3-Methyl-Thio-Propionate [cytosol] => 3-Methyl-Thio-Propionate [extracellular] | several | 3.1.1.3 | - | 3899101, 3085650, 1770796, 3689352 Closed in the default model.
Transport of Phenyl Lactate | H+ [cytosol] + Phenyllactate [cytosol] => H+ [extracellular] + Phenyllactate [extracellular] | several | 3.1.1.4 | - | - Closed in the default model.
Transport of 21-Hydroxypregnenolone, Active Transport | 21-hydroxypregnenolone [cytosol] + ATP [cytosol] + H2O [cytosol] => ADP [cytosol] + H+ [cytosol] + Pi [cytosol] + 21-hydroxypregnenolone [extracellular] | several | 3.1.1.4 | - | - Closed in the default model.
Transport of 21-Hydroxypregnenolone, Diffusion | 21-hydroxypregnenolone [cytosol] => 21-hydroxypregnenolone [extracellular] | several | 3.1.1.4 | - | - Closed in the default model.
Transport of 3- (4-Hydroxyphenyl)Lactate | 4-hydroxyphenyllactate [cytosol] + H+ [cytosol] <=> H+ [extracellular] + 4-hydroxyphenyllactate [extracellular] | several | 3.1.1.4 | - | -
Transport of 3- (3-Hydroxy-Phenyl)Propionate Hydroxy Derivative Glucuronide into Urine | 3-(3-Hydroxy-Phenyl)Propionate Hydroxy Derivative Glucuronide [cytosol] <=> 3-(3-Hydroxy-Phenyl)Propionate Hydroxy Derivative Glucuronide [extracellular] | several | 3.1.1.4 | - | 11375750
Transpot of 3-Hydroxypropionate | hydracrylate [cytosol] <=> hydracrylate [extracellular] | several | 3.1.1.4 | - | -
Transport of 3-Methoxytyramine, Diffusion | 3-methoxytyramine [cytosol] => 3-methoxytyramine [extracellular] | several | 3.1.1.4 | - | - Closed in the default model.
Transport of 3-Ureidoisobutyrate, Diffusion | 3-ureidoisobutyrate [cytosol] => 3-ureidoisobutyrate [extracellular] | several | 3.1.1.4 | - | - Closed in the default model.
Diffusion of 4-Acetamidobutanoate | 4-acetamidobutanoate [extracellular] <=> 4-acetamidobutanoate [cytosol] | several | 3.1.1.4 | - | -
Transport of 4- (Trimethylammonio)Butanoate, Sodium Symport | gamma-butyrobetaine [cytosol] + Na+ [cytosol] => Na+ [extracellular] + gamma-butyrobetaine [extracellular] | several | 3.1.1.4 | - | - Closed in the default model.
Transport of 4- (Trimethylammonio)Butanoate, Proton Symport | gamma-butyrobetaine [cytosol] + H+ [cytosol] <=> H+ [extracellular] + gamma-butyrobetaine [extracellular] | several | 3.1.1.4 | - | -
Transport of 5, 6-Dihydrouracil, Sodium Symport | 5,6-Dihydrouracil [cytosol] + Na+ [cytosol] <=> Na+ [extracellular] + 5,6-Dihydrouracil [extracellular] | several | 3.1.1.4 | - | -
Transport of 5, 6-Dihydrouracil, Diffusion | 5,6-Dihydrouracil [cytosol] => 5,6-Dihydrouracil [extracellular] | several | 3.1.1.4 | - | - Closed in the default model.
Transport of 5(S)-HPETE, Active Transport | 5(S)-HPETE [cytosol] + ATP [cytosol] + H2O [cytosol] => ADP [cytosol] + H+ [cytosol] + Pi [cytosol] + 5(S)-HPETE [extracellular] | several | 3.1.1.4 | - | 9831619, 5555776, 23104810 Closed in the default model.
Transport of 5(S)-HPETE, Diffusion | 5(S)-HPETE [cytosol] <=> 5(S)-HPETE [extracellular] | several | 3.1.1.4 | - | -
D-Arabitol Transport via Diffusion | D-Arabitol [extracellular] => D-Arabitol [cytosol] | several | 3.1.1.4 | - | - Closed in the default model.
D-Arabitol Transport in via Proton Symporter | H+ [extracellular] + D-Arabitol [extracellular] <=> H+ [cytosol] + D-Arabitol [cytosol] | several | 3.1.1.4 | - | -
Transport of N-Acetyl-L-Glutamate, Diffusion | N-acetyl-L-glutamate [cytosol] <=> N-acetyl-L-glutamate [extracellular] | several | 3.1.1.4 | - | -
Intra-Cellular Transport of Acetyl-Glycine | Acetyl-Glycine [mitochondria] <=> Acetyl-Glycine [cytosol] | several | 3.1.1.4 | - | 24816252
Extracellular Transport of Acetyl-Glycine | Acetyl-Glycine [cytosol] <=> Acetyl-Glycine [extracellular] | several | 3.1.1.4 | - | 24816252
Intracellular Transport of Acetyl-Lysine | Acetyl-L-Lysine [mitochondria] => Acetyl-L-Lysine [cytosol] | several | 3.1.1.4 | - | - Closed in the default model.
Transport of Acetyl-Lysine, Extracellular | Acetyl-L-Lysine [cytosol] => Acetyl-L-Lysine [extracellular] | several | 3.1.1.4 | - | - Closed in the default model.
Diffusion of N(2)-Acetyl-L-Ornithine | N-acetylornithine [cytosol] <=> N-acetylornithine [extracellular] | several | 3.1.1.4 | - | -
Intra-Cellular Transport of Acetyl-Threonine | Acetyl-Threonine [mitochondria] => Acetyl-Threonine [cytosol] | several | 3.1.1.4 | - | 24816252 Closed in the default model.
Extracellular Transport of Acetyl-Threonine | Acetyl-Threonine [cytosol] => Acetyl-Threonine [extracellular] | several | 3.1.1.4 | - | 24816252 Closed in the default model.
Transport of Adipic Acid, Diffusion | Adipic Acid [cytosol] <=> Adipic Acid [extracellular] | several | 3.1.1.4 | - | 20086080, 16829065, 19801636, 10446294
Secretion of 2-Hydroxyadipic Acid | 2-Hydroxyadipic Acid [cytosol] => 2-Hydroxyadipic Acid [extracellular] | several | 3.1.1.4 | - | - Closed in the default model.
Transport of Allantoin | allantoin [cytosol] <=> allantoin [extracellular] | several | 3.1.1.4 | - | -
Transport of S-Adenosyl-L-Methionine, Paracellular Transport | SAM [cytosol] <=> SAM [extracellular] | several | 3.1.1.4 | - | 15901349
Secretion of 19-Hydroxyandrost-4-Ene-3, 17-Dione | 19-Hydroxyandrost-4-Ene-3,17-Dione [cytosol] => 19-Hydroxyandrost-4-Ene-3,17-Dione [extracellular] | several | 3.1.2.2 | - | - Closed in the default model.
Transport of Biliverdin | biliverdin [cytosol] + Na+ [cytosol] <=> Na+ [extracellular] + biliverdin [extracellular] | several | 3.1.2.2 | - | -
(S)-2-Aminobutanoate | (S)-2-aminobutanoate [cytosol] <=> (S)-2-aminobutanoate [extracellular] | several | 3.1.2.2 | - | -
Transport of N-Acetylmethionine, Extracellular | Na+ [cytosol] + N-acetylmethionine [cytosol] <=> Na+ [extracellular] + N-acetylmethionine [extracellular] | several | 3.1.4.2 | SLC13A3 | 15337171, 21554324
Transport of N-Acetylmethionine, Intracellular | N-acetylmethionine [cytosol] <=> N-acetylmethionine [mitochondria] | several | 3.5.1.17 | - | 15337171, 21554324
Transport of Lithocholate, Intracellular | lithocholate [endoplasmic reticulum] => lithocholate [cytosol] | several | - | - | - Closed in the default model.
Transport of Lithocholate, Intracellular | lithocholate [peroxisome] => lithocholate [cytosol] | several | - | - | - Closed in the default model.
Transport of Deoxycholate | 3alpha,12alpha-dihydroxy-5beta-cholanate [cytosol] + ATP [cytosol] + H2O [cytosol] => ADP [cytosol] + H+ [cytosol] + Pi [cytosol] + 3alpha,12alpha-dihydroxy-5beta-cholanate [extracellular] | several | - | ABCB11 or ABCC3 or ABCC11 | -
Transport of 13(S)-HPODE, Active | 13(S)-HPODE [cytosol] + ATP [cytosol] + H2O [cytosol] => ADP [cytosol] + H+ [cytosol] + Pi [cytosol] + 13(S)-HPODE [extracellular] | several | - | - | 9831619, 5555776, 23104810 Closed in the default model.
Transport of 13(S)-HPODE, Diffusion | 13(S)-HPODE [cytosol] <=> 13(S)-HPODE [extracellular] | several | - | - | -
Transport of 5(S)-HETE, Active Transport | 5(S)-HETE [cytosol] + ATP [cytosol] + H2O [cytosol] => ADP [cytosol] + H+ [cytosol] + Pi [cytosol] + 5(S)-HETE [extracellular] | several | - | - | 9831619, 5555776, 23104810 Closed in the default model.
Transport of 5(S)-HETE, Diffusion | 5(S)-HETE [cytosol] <=> 5(S)-HETE [extracellular] | several | - | - | -
Transport of Taurodeoxycholate | ATP [cytosol] + H2O [cytosol] + taurodeoxycholate [cytosol] => ADP [cytosol] + H+ [cytosol] + Pi [cytosol] + taurodeoxycholate [extracellular] | several | - | ABCB11 or ABCC3 or ABCC11 | - Closed in the default model.
Transport of Prostaglandin A2, Intracellular | prostaglandin A2 [mitochondria] => prostaglandin A2 [cytosol] | several | - | - | - Closed in the default model.
Transport of Lipoxin A4, Proton Symport | H+ [cytosol] + lipoxin A4 [cytosol] <=> H+ [extracellular] + lipoxin A4 [extracellular] | several | - | - | 7810593
Transport of Lipoxin B4, Proton Symport | H+ [cytosol] + lipoxin B4 [cytosol] => H+ [extracellular] + lipoxin B4 [extracellular] | several | - | - | 7810593 Closed in the default model.
Transport of Anandamide, Diffusion | anandamide [cytosol] <=> anandamide [extracellular] | several | - | - | 15979096, 15930521
Transport of 5, 6-EET, Active Transport | 5,6-EET [cytosol] + ATP [cytosol] + H2O [cytosol] => ADP [cytosol] + H+ [cytosol] + Pi [cytosol] + 5,6-EET [extracellular] | several | - | - | 9831619, 5555776, 23104810 Closed in the default model.
Transport of 5, 6-EET, Diffusion | 5,6-EET [cytosol] <=> 5,6-EET [extracellular] | several | - | - | -
Transport of 8, 9-EET, Diffusion | 8,9-EET [cytosol] <=> 8,9-EET [extracellular] | several | - | - | -
Transport of 8, 9-EET, Active Transport | 8,9-EET [cytosol] + ATP [cytosol] + H2O [cytosol] => ADP [cytosol] + H+ [cytosol] + Pi [cytosol] + 8,9-EET [extracellular] | several | - | - | 9831619, 5555776, 23104810 Closed in the default model.
Transport of 9 (10)-Epome, Active Transport | 9(10)-EpOME [cytosol] + ATP [cytosol] + H2O [cytosol] => ADP [cytosol] + H+ [cytosol] + Pi [cytosol] + 9(10)-EpOME [extracellular] | several | - | - | 9831619, 5555776, 23104810 Closed in the default model.
Transport of 9 (10)-Epome, Diffusion | 9(10)-EpOME [cytosol] <=> 9(10)-EpOME [extracellular] | several | - | - | -
Transport of 12 (13)-Epome, FATP | 12(13)-EpOME [cytosol] + ATP [cytosol] + H2O [cytosol] => ADP [cytosol] + H+ [cytosol] + Pi [cytosol] + 12(13)-EpOME [extracellular] | several | - | - | 9831619, 5555776, 23104810 Closed in the default model.
Transport of 12 (13)-Epome, Diffusion | 12(13)-EpOME [cytosol] <=> 12(13)-EpOME [extracellular] | several | - | - | -
Transport of 6-Oxo-Prostaglandin F1Alpha, Intracellular | 6-oxo-prostaglandin F1alpha [endoplasmic reticulum] <=> 6-oxo-prostaglandin F1alpha [cytosol] | several | - | - | -
Transport of 5Beta-Cholestane-3Alpha, 7Alpha, 12Alpha, 24S, 25-Pentol, Active Transport | ATP [cytosol] + H2O [cytosol] + 5beta-cholestane-3alpha,7alpha,12alpha,24s,25-pentol [cytosol] => ADP [cytosol] + H+ [cytosol] + Pi [cytosol] + 5beta-cholestane-3alpha,7alpha,12alpha,24s,25-pentol [extracellular] | several | - | ABCB11 or ABCC3 or ABCC11 | - Closed in the default model.
Active Transport of 8-Dehydrocholesterol | ATP [cytosol] + H2O [cytosol] + 8-Dehydrocholesterol [cytosol] => ADP [cytosol] + H+ [cytosol] + Pi [cytosol] + 8-Dehydrocholesterol [extracellular] | several | - | - | - Closed in the default model.
Transport of 8-Dehydrocholesterol, Diffusion | 8-Dehydrocholesterol [cytosol] => 8-Dehydrocholesterol [extracellular] | several | - | - | - Closed in the default model.
Transport of Acetyl-Alanine | N-acetyl-L-alanine [cytosol] => N-acetyl-L-alanine [extracellular] | several | - | - | - Closed in the default model.
Transport of N-Acetyl-L-Asparagine | N-acetyl-L-asparagine [cytosol] => N-acetyl-L-asparagine [extracellular] | several | - | - | - Closed in the default model.
Transport for Beta-Hydroxy-Beta-Methylbutyrate | beta-hydroxy-beta-methylbutyrate [cytosol] <=> beta-hydroxy-beta-methylbutyrate [extracellular] | several | - | - | -
Transport of 6-Trans-Leukotriene B4, Active Transport | 6-trans-LTB4 [cytosol] + ATP [cytosol] + H2O [cytosol] => ADP [cytosol] + H+ [cytosol] + Pi [cytosol] + 6-trans-LTB4 [extracellular] | several | - | - | 7966417
Transport of Cis, Cis-11, 14-Eicosadienoyl Coenzyme A, Active Transport | ATP [cytosol] + H2O [cytosol] + Cis,Cis-11,14-Eicosadienoic Acid [cytosol] => ADP [cytosol] + H+ [cytosol] + Pi [cytosol] + Cis,Cis-11,14-Eicosadienoic Acid [extracellular] | several | - | - | 24653705, 9831619, 5555776, 23104810 Closed in the default model.
Transport of Cis, Cis-11, 14-Eicosadienoyl Coenzyme A, Diffusion | Cis,Cis-11,14-Eicosadienoic Acid [cytosol] <=> Cis,Cis-11,14-Eicosadienoic Acid [extracellular] | several | - | - | -
Transport of Androsterone Sulfate | androsterone sulfate [cytosol] <=> androsterone sulfate [extracellular] | several | - | - | 20649839, 16317684
Transport of 5, 12, 20-Trihete, Active Transport | 5,12,20-TriHETE [cytosol] + ATP [cytosol] + H2O [cytosol] => ADP [cytosol] + H+ [cytosol] + Pi [cytosol] + 5,12,20-TriHETE [extracellular] | several | - | - | 7966417 Closed in the default model.
Transport of Leukotriene B5, Active Transport | ATP [cytosol] + H2O [cytosol] + leukotriene B5 [cytosol] => ADP [cytosol] + H+ [cytosol] + Pi [cytosol] + leukotriene B5 [extracellular] | several | - | - | 7966417
Intracellular Transport of Cortisone | cortisone [endoplasmic reticulum] => cortisone [cytosol] | several | - | - | 20649839, 16317684 Closed in the default model.
Extracellular Transport of Cortisone | cortisone [cytosol] <=> cortisone [extracellular] | several | - | - | 20649839, 16317684
Transport of Dodecanedioic Acid by FATP | ATP [cytosol] + H2O [cytosol] + Dodecanedioic Acid [cytosol] => ADP [cytosol] + H+ [cytosol] + Pi [cytosol] + Dodecanedioic Acid [extracellular] | several | - | - | 24653705, 9831619, 5555776, 23104810 Closed in the default model.
Transport of Dodecanedioic Acid by Diffusion | Dodecanedioic Acid [cytosol] <=> Dodecanedioic Acid [extracellular] | several | - | - | -
Transport of N-Formimidoyl-L-Glutamate | N-formimino-L-glutamate [cytosol] => N-formimino-L-glutamate [extracellular] | several | - | - | - Closed in the default model.
Transport of Galactitol | galactitol [cytosol] <=> galactitol [extracellular] | several | - | - | -
Transport of Glycerol-2-Phosphate | 2 H+ [cytosol] + Glycerol 2-Phosphate [cytosol] => 2 H+ [extracellular] + Glycerol 2-Phosphate [extracellular] | several | - | - | - Closed in the default model.
Transport of Hexadecanediocacid by FATP | ATP [cytosol] + H2O [cytosol] + Hexadecanediocacid [cytosol] => ADP [cytosol] + H+ [cytosol] + Pi [cytosol] + Hexadecanediocacid [extracellular] | several | - | - | 24653705, 9831619, 5555776, 23104810 Closed in the default model.
Transport of Hexadecanediocacid by Diffusion | Hexadecanediocacid [cytosol] <=> Hexadecanediocacid [extracellular] | several | - | - | 10331655, 11478366
Transport of Homogentisate | homogentisate [cytosol] <=> homogentisate [extracellular] | several | - | - | -
Transport of Homocitrulline | Homocitrulline [cytosol] <=> Homocitrulline [extracellular] | several | - | - | -
3- (3-Hydroxyphenyl)Propionate Transport via Proton Symport, Reversible into Caco 2 Cells | H+ [extracellular] + 3-(3-Hydroxy-Phenyl)Propionate [extracellular] <=> H+ [cytosol] + 3-(3-Hydroxy-Phenyl)Propionate [cytosol] | several | - | - | 15479001, 12663291, 12739169
Transport of Hexanoate, Peroxisome | hexanoyl-CoA [peroxisome] => hexanoyl-CoA [cytosol] | several | - | - | - Closed in the default model.
MAR00169 | hexanoyl-CoA [cytosol] <=> hexanoyl-CoA [mitochondria] | several | - | DBI | -
Transport of Hexanoate, Cytosol | hexanoyl-CoA [cytosol] <=> hexanoyl-CoA [extracellular] | several | - | - | -
Transport of W-Carboxy Leukotriene B4, Active Transport | 20-COOH-LTB4 [cytosol] + ATP [cytosol] + H2O [cytosol] => ADP [cytosol] + H+ [cytosol] + Pi [cytosol] + 20-COOH-LTB4 [extracellular] | several | - | - | 7966417 Closed in the default model.
Transport of W-Hydroxyl Leukotriene B4, Intracellular Transport | 20-OH-LTB4 [endoplasmic reticulum] + ATP [endoplasmic reticulum] + H2O [endoplasmic reticulum] => 20-OH-LTB4 [cytosol] + ADP [endoplasmic reticulum] + H+ [endoplasmic reticulum] + Pi [endoplasmic reticulum] | several | - | - | 7966417 Closed in the default model.
Transport of W-Hydroxyl Leukotriene B4, Active Transport | 20-OH-LTB4 [cytosol] + ATP [cytosol] + H2O [cytosol] => ADP [cytosol] + H+ [cytosol] + Pi [cytosol] + 20-OH-LTB4 [extracellular] | several | - | - | 7966417 Closed in the default model.
Transport of L-Pipecolic Acid by Sodium Symport, Extracellular | Na+ [cytosol] + L-pipecolate [cytosol] <=> Na+ [extracellular] + L-pipecolate [extracellular] | several | - | - | 7464982
Transport of L-Pipecolic Acid by Sodium Symport, Intracellular | Na+ [cytosol] + L-pipecolate [cytosol] <=> L-pipecolate [peroxisome] + Na+ [peroxisome] | several | - | - | 7464982
Transport of Lathosterol, Energy Dependant | ATP [cytosol] + H2O [cytosol] + lathosterol [cytosol] => ADP [cytosol] + H+ [cytosol] + Pi [cytosol] + lathosterol [extracellular] | several | - | - | - Closed in the default model.
Transport of Lathosterol, Diffusion | lathosterol [cytosol] <=> lathosterol [extracellular] | several | - | - | -
Transport of (R)-Mevalonate | (R)-mevalonate [cytosol] <=> (R)-mevalonate [extracellular] | several | - | - | 3643925
Transport of N- (Omega)-Hydroxyarginine, Diffusion | N-(omega)-hydroxyarginine [cytosol] => N-(omega)-hydroxyarginine [extracellular] | several | - | - | - Closed in the default model.
Transport of Phenylacetate by Diffusion | phenylacetate [cytosol] <=> phenylacetate [extracellular] | several | - | - | -
Transport of Erythro-5-Hydroxy-L-Lysinium, Diffusion | L-hydroxylysine [cytosol] <=> L-hydroxylysine [extracellular] | several | - | - | -
Transport of O-Phospho-L-Serine, Diffusion | 3-phosphoserine [cytosol] <=> 3-phosphoserine [extracellular] | several | - | - | -
Transport of L-Saccharopinate, Intracellular | saccharopine [cytosol] => saccharopine [mitochondria] | several | - | - | - Closed in the default model.
Transport of L-Saccharopinate, Extracellular | saccharopine [cytosol] => saccharopine [extracellular] | several | - | - | - Closed in the default model.
Transport of Sebacic Acid by Diffusion | Sebacicacid [cytosol] <=> Sebacicacid [extracellular] | several | - | - | 20086080, 16829065, 19801636, 10446294
Transport of Suberic Acid by Diffusion | Suberic Acid [cytosol] <=> Suberic Acid [extracellular] | several | - | - | 20086080, 16829065, 19801636, 10446294
Transport of Cis-5, 8-Tetradecadienoic Acid, Active Transport | ATP [cytosol] + H2O [cytosol] + Cia-5,8, Tetradecadienoic Acid [cytosol] => ADP [cytosol] + H+ [cytosol] + Pi [cytosol] + Cia-5,8, Tetradecadienoic Acid [extracellular] | several | - | - | 24653705, 9831619, 5555776, 23104810 Closed in the default model.
Transport of Cis-5, 8-Tetradecadienoic Acid, Diffusion | Cia-5,8, Tetradecadienoic Acid [cytosol] => Cia-5,8, Tetradecadienoic Acid [extracellular] | several | - | - | - Closed in the default model.
Transport of L-Threonate by Active Transport | ATP [cytosol] + H2O [cytosol] + threonate [cytosol] => ADP [cytosol] + H+ [cytosol] + Pi [cytosol] + threonate [extracellular] | several | - | - | 10420182 Closed in the default model.
Transport of Urocanate | urocanate [cytosol] <=> urocanate [extracellular] | several | - | - | -
Transport of W-Hydroxyl Arachidonic Acid, Intracellular | 10-HETE [endoplasmic reticulum] + ATP [endoplasmic reticulum] + H2O [endoplasmic reticulum] => 10-HETE [cytosol] + ADP [endoplasmic reticulum] + H+ [endoplasmic reticulum] + Pi [endoplasmic reticulum] | several | - | - | 24653705, 9831619, 5555776, 23104810 Closed in the default model.
Transport of Acetyl Isoleucine, Intracellular | Acetyl Isoleucine (Chemspider Id: 9964364) [mitochondria] => Acetyl Isoleucine (Chemspider Id: 9964364) [cytosol] | several | - | - | - Closed in the default model.
Transport of Acetyl Isoleucine, Extracellular | Acetyl Isoleucine (Chemspider Id: 9964364) [cytosol] => Acetyl Isoleucine (Chemspider Id: 9964364) [extracellular] | several | - | - | - Closed in the default model.
Transport of Acetyl Leucine, Intracellular | N-Acetylleucine [mitochondria] => N-Acetylleucine [cytosol] | several | - | - | - Closed in the default model.
Transport of Acetyl Leucine, Extracellular | N-Acetylleucine [cytosol] => N-Acetylleucine [extracellular] | several | - | - | - Closed in the default model.
Transport of Acetyl Homoserine, Intracellular | Acetylhomoserine [mitochondria] => Acetylhomoserine [cytosol] | several | - | - | - Closed in the default model.
Transport of Acetyl Homoserine, Extracellular | Acetylhomoserine [cytosol] => Acetylhomoserine [extracellular] | several | - | - | - Closed in the default model.
Transport of Phenylacetylglycine, Extracellular | Phenylacetylglycine_phacgly [cytosol] => Phenylacetylglycine_phacgly [extracellular] | several | - | - | - Closed in the default model.
Transport of Estriol | ATP [cytosol] + estriol [cytosol] + H2O [cytosol] => ADP [cytosol] + estriol [extracellular] + H+ [cytosol] + Pi [cytosol] | several | - | - | 19489700 Closed in the default model.
P-Cresol Uptake into the Liver | P-Cresol [extracellular] => P-Cresol [cytosol] | several | - | - | 21343587
Transport of Trehalose, Reversible | trehalose [extracellular] => trehalose [cytosol] | several | - | - | 12065209 Closed in the default model.
Transport of 16Alpha-Hydroxyestrone | 16alpha-hydroxyestrone [cytosol] <=> 16alpha-hydroxyestrone [extracellular] | several | - | - | 24870542
Transport of Maltotetraose, Reversible | maltotetraose [extracellular] <=> maltotetraose [cytosol] | several | - | - | 24870542
Transport of 6,7-Dihydrobiopterin | dihydrobiopterin [cytosol] <=> dihydrobiopterin [extracellular] | several | - | - | 24870542
Transport of AlaArgCys, Extracellular | H+ [extracellular] + Alanyl-Arginyl-Cysteine [extracellular] => H+ [cytosol] + Alanyl-Arginyl-Cysteine [cytosol] | several | - | SLC15A1 or SLC15A2 | - Closed in the default model.
Transport of AlaArgGly, Extracellular | H+ [extracellular] + Alanyl-Arginyl-Glycine [extracellular] => H+ [cytosol] + Alanyl-Arginyl-Glycine [cytosol] | several | - | SLC15A1 or SLC15A2 | - Closed in the default model.
Transport of AlaAsnLeu, Extracellular | H+ [extracellular] + Alanyl-Asparaginyl-Leucine [extracellular] => H+ [cytosol] + Alanyl-Asparaginyl-Leucine [cytosol] | several | - | SLC15A1 or SLC15A2 | - Closed in the default model.
Transport of AlaGlyLys, Extracellular | H+ [extracellular] + Alanyl-Glycyl-Lysine [extracellular] => H+ [cytosol] + Alanyl-Glycyl-Lysine [cytosol] | several | - | SLC15A1 or SLC15A2 | - Closed in the default model.
Transport of AlaHisAla, Extracellular | H+ [extracellular] + Alanyl-Histidyl-Alanine [extracellular] => H+ [cytosol] + Alanyl-Histidyl-Alanine [cytosol] | several | - | SLC15A1 or SLC15A2 | - Closed in the default model.
Transport of AlaLysThr, Extracellular | H+ [extracellular] + Alanyl-Lysine-Threonine [extracellular] => H+ [cytosol] + Alanyl-Lysine-Threonine [cytosol] | several | - | SLC15A1 or SLC15A2 | - Closed in the default model.
Transport of ArgAlaAla, Extracellular | H+ [extracellular] + Arginyl-Alanyl-Alanine [extracellular] => H+ [cytosol] + Arginyl-Alanyl-Alanine [cytosol] | several | - | SLC15A1 or SLC15A2 | - Closed in the default model.
Transport of ArgAlaPhe, Extracellular | H+ [extracellular] + Arginyl-Alanine-Phenylalanine [extracellular] => H+ [cytosol] + Arginyl-Alanine-Phenylalanine [cytosol] | several | - | SLC15A1 or SLC15A2 | - Closed in the default model.
Transport of ArgAlaThr, Extracellular | H+ [extracellular] + Arginyl-Alanyl-Threonine [extracellular] => H+ [cytosol] + Arginyl-Alanyl-Threonine [cytosol] | several | - | SLC15A1 or SLC15A2 | - Closed in the default model.
Transport of ArgArg, Extracellular | H+ [extracellular] + Arginyl-Arginine [extracellular] => H+ [cytosol] + Arginyl-Arginine [cytosol] | several | - | SLC15A1 or SLC15A2 | - Closed in the default model.
Transport of ArgArgLys, Extracellular | H+ [extracellular] + Arginyl-Arginyl-Lysine [extracellular] => H+ [cytosol] + Arginyl-Arginyl-Lysine [cytosol] | several | - | SLC15A1 or SLC15A2 | - Closed in the default model.
Transport of ArgArgMet, Extracellular | H+ [extracellular] + Arginyl-Arginyl-Metheonine [extracellular] => H+ [cytosol] + Arginyl-Arginyl-Metheonine [cytosol] | several | - | SLC15A1 or SLC15A2 | - Closed in the default model.
Transport of ArgCysGly, Extracellular | H+ [extracellular] + Arginyl-Cystinyl-Glycine [extracellular] => H+ [cytosol] + Arginyl-Cystinyl-Glycine [cytosol] | several | - | SLC15A1 or SLC15A2 | - Closed in the default model.
Transport of ArgCysSer, Extracellular | H+ [extracellular] + Arginyl-Cystinyl-Serine [extracellular] => H+ [cytosol] + Arginyl-Cystinyl-Serine [cytosol] | several | - | SLC15A1 or SLC15A2 | - Closed in the default model.
Transport of ArgGluGlu, Extracellular | H+ [extracellular] + Arginyl-Glutamyl-Glutamate [extracellular] => H+ [cytosol] + Arginyl-Glutamyl-Glutamate [cytosol] | several | - | SLC15A1 or SLC15A2 | - Closed in the default model.
Transport of ArgGluPro, Extracellular | H+ [extracellular] + Arginyl-Glutamyl-Proline [extracellular] => H+ [cytosol] + Arginyl-Glutamyl-Proline [cytosol] | several | - | SLC15A1 or SLC15A2 | - Closed in the default model.
Transport of ArgGlyGly, Extracellular | H+ [extracellular] + Arginyl-Glycyl-Glycine [extracellular] => H+ [cytosol] + Arginyl-Glycyl-Glycine [cytosol] | several | - | SLC15A1 or SLC15A2 | - Closed in the default model.
Transport of ArgHisThr, Extracellular | H+ [extracellular] + Arginyl-Histidyl-Threonine [extracellular] => H+ [cytosol] + Arginyl-Histidyl-Threonine [cytosol] | several | - | SLC15A1 or SLC15A2 | - Closed in the default model.
Transport of ArgLeuPhe, Extracellular | H+ [extracellular] + Arginyl-Leucyl-Phenylalanine [extracellular] => H+ [cytosol] + Arginyl-Leucyl-Phenylalanine [cytosol] | several | - | SLC15A1 or SLC15A2 | - Closed in the default model.
Transport of ArgLysAsp, Extracellular | H+ [extracellular] + Arginyl-Lysyl-Aspartate [extracellular] => H+ [cytosol] + Arginyl-Lysyl-Aspartate [cytosol] | several | - | SLC15A1 or SLC15A2 | - Closed in the default model.
Transport of ArgPheArg, Extracellular | H+ [extracellular] + Arginyl-Phenylalanine-Arginine [extracellular] => H+ [cytosol] + Arginyl-Phenylalanine-Arginine [cytosol] | several | - | SLC15A1 or SLC15A2 | - Closed in the default model.
Transport of ArgProMet, Extracellular | H+ [extracellular] + Arginyl-Prolyl-Methionine [extracellular] => H+ [cytosol] + Arginyl-Prolyl-Methionine [cytosol] | several | - | SLC15A1 or SLC15A2 | - Closed in the default model.
Transport of ArgProThr, Extracellular | H+ [extracellular] + Arginyl-Prolyl-Threonine [extracellular] => H+ [cytosol] + Arginyl-Prolyl-Threonine [cytosol] | several | - | SLC15A1 or SLC15A2 | - Closed in the default model.
Transport of ArgSerSer, Extracellular | H+ [extracellular] + Arginyl-Seryl-Serine [extracellular] => H+ [cytosol] + Arginyl-Seryl-Serine [cytosol] | several | - | SLC15A1 or SLC15A2 | - Closed in the default model.
Transport of ArgtyrVal, Extracellular | H+ [extracellular] + Argtyrval [extracellular] => H+ [cytosol] + Argtyrval [cytosol] | several | - | SLC15A1 or SLC15A2 | - Closed in the default model.
Transport of ArgValCys, Extracellular | H+ [extracellular] + Arginyl-Valyl-Cysteine [extracellular] => H+ [cytosol] + Arginyl-Valyl-Cysteine [cytosol] | several | - | SLC15A1 or SLC15A2 | - Closed in the default model.
Transport of ArgValTrp, Extracellular | H+ [extracellular] + Arginyl-Valyl-Tryptophan [extracellular] => H+ [cytosol] + Arginyl-Valyl-Tryptophan [cytosol] | several | - | SLC15A1 or SLC15A2 | - Closed in the default model.
Transport of AsnAsnArg, Extracellular | H+ [extracellular] + Asparaginyl-Asparaginyl-Arginine [extracellular] => H+ [cytosol] + Asparaginyl-Asparaginyl-Arginine [cytosol] | several | - | SLC15A1 or SLC15A2 | - Closed in the default model.
Transport of AsnCysCys, Extracellular | H+ [extracellular] + Asparaginyl-Cysteinyl-Cysteine [extracellular] => H+ [cytosol] + Asparaginyl-Cysteinyl-Cysteine [cytosol] | several | - | SLC15A1 or SLC15A2 | - Closed in the default model.
Transport of AsnMetPro, Extracellular | H+ [extracellular] + Asparaginyl-Methionyl-Proline [extracellular] => H+ [cytosol] + Asparaginyl-Methionyl-Proline [cytosol] | several | - | SLC15A1 or SLC15A2 | - Closed in the default model.
Transport of AsnPheAsp, Extracellular | H+ [extracellular] + Asparaginyl-Phenylalanyl-Aspartate [extracellular] => H+ [cytosol] + Asparaginyl-Phenylalanyl-Aspartate [cytosol] | several | - | SLC15A1 or SLC15A2 | - Closed in the default model.
Transport of AsnPheCys, Extracellular | H+ [extracellular] + Asparaginyl-Phenylalanyl-Cysteine [extracellular] => H+ [cytosol] + Asparaginyl-Phenylalanyl-Cysteine [cytosol] | several | - | SLC15A1 or SLC15A2 | - Closed in the default model.
Transport of AsntyrGly, Extracellular | H+ [extracellular] + Asparaginyl-Tyrosyl-Glycine [extracellular] => H+ [cytosol] + Asparaginyl-Tyrosyl-Glycine [cytosol] | several | - | SLC15A1 or SLC15A2 | - Closed in the default model.
Transport of AsntyrPhe, Extracellular | H+ [extracellular] + Asparaginyl-Tyrosyl-Phenylalanine [extracellular] => H+ [cytosol] + Asparaginyl-Tyrosyl-Phenylalanine [cytosol] | several | - | SLC15A1 or SLC15A2 | - Closed in the default model.
Transport of AsntyrThr, Extracellular | H+ [extracellular] + Asparaginyl-Tyrosyl-Threonine [extracellular] => H+ [cytosol] + Asparaginyl-Tyrosyl-Threonine [cytosol] | several | - | SLC15A1 or SLC15A2 | - Closed in the default model.
Transport of AspAlaArg, Extracellular | H+ [extracellular] + Asparaginyl-Alanyl-Arginine [extracellular] => H+ [cytosol] + Asparaginyl-Alanyl-Arginine [cytosol] | several | - | SLC15A1 or SLC15A2 | - Closed in the default model.
Transport of AspAsnGlu, Extracellular | H+ [extracellular] + Aspartyl-Asparaginyl-Glutamate [extracellular] => H+ [cytosol] + Aspartyl-Asparaginyl-Glutamate [cytosol] | several | - | SLC15A1 or SLC15A2 | - Closed in the default model.
Transport of AspGlu, Extracellular | H+ [extracellular] + Aspartyl-Glutamate [extracellular] => H+ [cytosol] + Aspartyl-Glutamate [cytosol] | several | - | SLC15A1 or SLC15A2 | - Closed in the default model.
Transport of AspGluPro, Extracellular | H+ [extracellular] + Aspartyl-Glutamyl-Proline [extracellular] <=> H+ [cytosol] + Aspartyl-Glutamyl-Proline [cytosol] | several | - | SLC15A1 or SLC15A2 | -
Transport of AspGluTrp, Extracellular | H+ [extracellular] + Aspartyl-Glutamyl-Tryptophan [extracellular] => H+ [cytosol] + Aspartyl-Glutamyl-Tryptophan [cytosol] | several | - | SLC15A1 or SLC15A2 | - Closed in the default model.
Transport of AspHisCys, Extracellular | H+ [extracellular] + Aspartyl-Histidyl-Cysteine [extracellular] => H+ [cytosol] + Aspartyl-Histidyl-Cysteine [cytosol] | several | - | SLC15A1 or SLC15A2 | - Closed in the default model.
Transport of AspHisPro, Extracellular | H+ [extracellular] + Aspartyl-Histidyl-Proline [extracellular] => H+ [cytosol] + Aspartyl-Histidyl-Proline [cytosol] | several | - | SLC15A1 or SLC15A2 | - Closed in the default model.
Transport of AspLysGlu, Extracellular | H+ [extracellular] + Aspartyl-Lysyl-Glutamate [extracellular] => H+ [cytosol] + Aspartyl-Lysyl-Glutamate [cytosol] | several | - | SLC15A1 or SLC15A2 | - Closed in the default model.
Transport of AspLysHis, Extracellular | H+ [extracellular] + Aspartyl-Lysyl-Histidine [extracellular] => H+ [cytosol] + Aspartyl-Lysyl-Histidine [cytosol] | several | - | SLC15A1 or SLC15A2 | - Closed in the default model.
Transport of AspMetAsp, Extracellular | H+ [extracellular] + Aspartyl-Methionyl-Aspartate [extracellular] <=> H+ [cytosol] + Aspartyl-Methionyl-Aspartate [cytosol] | several | - | SLC15A1 or SLC15A2 | -
Transport of AspProLys, Extracellular | H+ [extracellular] + Aspartyl-Prolyl-Lysine [extracellular] => H+ [cytosol] + Aspartyl-Prolyl-Lysine [cytosol] | several | - | SLC15A1 or SLC15A2 | - Closed in the default model.
Transport of AspValAsn, Extracellular | H+ [extracellular] + Aspartyl-Valyl-Asparagine [extracellular] => H+ [cytosol] + Aspartyl-Valyl-Asparagine [cytosol] | several | - | SLC15A1 or SLC15A2 | - Closed in the default model.
Transport of CysAsnMet, Extracellular | H+ [extracellular] + Cystyl-Asparaginyl-Methionine [extracellular] => H+ [cytosol] + Cystyl-Asparaginyl-Methionine [cytosol] | several | - | SLC15A1 or SLC15A2 | - Closed in the default model.
Transport of CysAspPhe, Extracellular | H+ [extracellular] + Cystyl-Aspartyl-Phenylalanine [extracellular] => H+ [cytosol] + Cystyl-Aspartyl-Phenylalanine [cytosol] | several | - | SLC15A1 or SLC15A2 | - Closed in the default model.
Transport of CysCys, Extracellular | H+ [extracellular] + Cystyl-Cysteine [extracellular] => H+ [cytosol] + Cystyl-Cysteine [cytosol] | several | - | SLC15A1 or SLC15A2 | - Closed in the default model.
Transport of CysGlnMet, Extracellular | H+ [extracellular] + Cystyl-Glutaminyl-Methionine [extracellular] => H+ [cytosol] + Cystyl-Glutaminyl-Methionine [cytosol] | several | - | SLC15A1 or SLC15A2 | - Closed in the default model.
Transport of CysGluHis, Extracellular | H+ [extracellular] + Cystyl-Glutamyl-Histidine [extracellular] => H+ [cytosol] + Cystyl-Glutamyl-Histidine [cytosol] | several | - | SLC15A1 or SLC15A2 | - Closed in the default model.
Transport of CysGluTrp, Extracellular | H+ [extracellular] + Cystyl-Glutamyl-Tryptophan [extracellular] => H+ [cytosol] + Cystyl-Glutamyl-Tryptophan [cytosol] | several | - | SLC15A1 or SLC15A2 | - Closed in the default model.
Transport of CysLeuThr, Extracellular | H+ [extracellular] + Cystyl-Leucyl-Threonine [extracellular] => H+ [cytosol] + Cystyl-Leucyl-Threonine [cytosol] | several | - | SLC15A1 or SLC15A2 | - Closed in the default model.
Transport of CysSerMet, Extracellular | H+ [extracellular] + Cystyl-Seryl-Methionine [extracellular] => H+ [cytosol] + Cystyl-Seryl-Methionine [cytosol] | several | - | SLC15A1 or SLC15A2 | - Closed in the default model.
Transport of CystyrAsn, Extracellular | H+ [extracellular] + Cystyl-Tyrosyl-Asparagine [extracellular] => H+ [cytosol] + Cystyl-Tyrosyl-Asparagine [cytosol] | several | - | SLC15A1 or SLC15A2 | - Closed in the default model.
Transport of GlnAsnGln, Extracellular | H+ [extracellular] + Glutaminyl-Asparaginyl-Glutamine [extracellular] => H+ [cytosol] + Glutaminyl-Asparaginyl-Glutamine [cytosol] | several | - | SLC15A1 or SLC15A2 | - Closed in the default model.
Transport of GlnHisHis, Extracellular | H+ [extracellular] + Glutaminyl-Histidyl-Histidine [extracellular] => H+ [cytosol] + Glutaminyl-Histidyl-Histidine [cytosol] | several | - | SLC15A1 or SLC15A2 | - Closed in the default model.
Transport of GlnHisLys, Extracellular | H+ [extracellular] + Glutaminyl-Histidyl-Lysine [extracellular] => H+ [cytosol] + Glutaminyl-Histidyl-Lysine [cytosol] | several | - | SLC15A1 or SLC15A2 | - Closed in the default model.
Transport of GlnLysLys, Extracellular | H+ [extracellular] + Glutaminyl-Lysyl-Lysine [extracellular] => H+ [cytosol] + Glutaminyl-Lysyl-Lysine [cytosol] | several | - | SLC15A1 or SLC15A2 | - Closed in the default model.
Transport of GlnLysTrp, Extracellular | H+ [extracellular] + Glutaminyl-Lysyl-Tryptophan [extracellular] => H+ [cytosol] + Glutaminyl-Lysyl-Tryptophan [cytosol] | several | - | SLC15A1 or SLC15A2 | - Closed in the default model.
Transport of GlnProGlu, Extracellular | H+ [extracellular] + Glutaminyl-Prolyl-Glutamate [extracellular] => H+ [cytosol] + Glutaminyl-Prolyl-Glutamate [cytosol] | several | - | SLC15A1 or SLC15A2 | - Closed in the default model.
Transport of GlnTrpGlu, Extracellular | H+ [extracellular] + Glutaminyl-Tryptophanyl-Glutamate [extracellular] => H+ [cytosol] + Glutaminyl-Tryptophanyl-Glutamate [cytosol] | several | - | SLC15A1 or SLC15A2 | - Closed in the default model.